# Biosynthesis of secondary metabolites - Rhodomicrobium lacus (part 1 of 3)
KEGG pathway rlac01110
Organism: Rhodomicrobium lacus (Prokaryotes > Bacteria > Alphaproteobacteria > Rhodomicrobium)
Genes are placed on KEGG's reference pathway by orthology. The organism may not use every step.
Only part of this genome's gene assignments is listed here.
Class: Pathway map

Valine/isoleucine biosynthesis, pyruvate => valine / 2-oxobutanoate => isoleucine (module M00019, complete in this genome):
Step 1: Pyruvate <=> (S)-2-Acetolactate. (S)-2-Acetolactate + CO2 <=> 2 Pyruvate (R00226, EC 2.2.1.6). Catalysed by acetolactate synthase I/II/III large subunit: QMO75_06995, QMO75_09580; acetolactate synthase I/III small subunit: ilvN (QMO75_09575).
Step 2: (S)-2-Acetolactate <=> 3-Hydroxy-3-methyl-2-oxobutanoic acid (R05071, EC 1.1.1.86). Catalysed by ketol-acid reductoisomerase: ilvC (QMO75_09570).
Step 3: 3-Hydroxy-3-methyl-2-oxobutanoic acid <=> (R)-2,3-Dihydroxy-3-methylbutanoate. (R)-2,3-Dihydroxy-3-methylbutanoate + NADP+ <=> 3-Hydroxy-3-methyl-2-oxobutanoic acid + NADPH + H+ (R04440, EC 1.1.1.86). Catalysed by ketol-acid reductoisomerase: ilvC.
- Alternative to steps 2-3: (S)-2-Acetolactate => (R)-2,3-Dihydroxy-3-methylbutanoate. (R)-2,3-Dihydroxy-3-methylbutanoate + NADP+ <=> (S)-2-Acetolactate + NADPH + H+ (R04439, EC 1.1.1.86). Catalysed by ketol-acid reductoisomerase: ilvC.
Step 4: (R)-2,3-Dihydroxy-3-methylbutanoate <=> 3-Methyl-2-oxobutanoic acid. (R)-2,3-Dihydroxy-3-methylbutanoate <=> 3-Methyl-2-oxobutanoic acid + H2O (R04441, EC 4.2.1.9). Catalysed by dihydroxy-acid dehydratase: ilvD (QMO75_09975).
Step 5: 3-Methyl-2-oxobutanoic acid <=> L-Valine. L-Valine + 2-Oxoglutarate <=> 3-Methyl-2-oxobutanoic acid + L-Glutamate (R01214, EC 2.6.1.42). Catalysed by branched-chain amino acid aminotransferase: QMO75_01270.
Step 6: New starting compound: 2-Oxobutanoate <=> (S)-2-Aceto-2-hydroxybutanoate. Pyruvate + 2-Oxobutanoate <=> (S)-2-Aceto-2-hydroxybutanoate + CO2 (R08648, EC 2.2.1.6). Catalysed by acetolactate synthase I/II/III large subunit: QMO75_06995, QMO75_09580; acetolactate synthase I/III small subunit: ilvN.
Step 7: (S)-2-Aceto-2-hydroxybutanoate <=> (R)-3-Hydroxy-3-methyl-2-oxopentanoate (R05069, EC 1.1.1.86). Catalysed by ketol-acid reductoisomerase: ilvC.
Step 8: (R)-3-Hydroxy-3-methyl-2-oxopentanoate <=> (R)-2,3-Dihydroxy-3-methylpentanoate. (R)-2,3-Dihydroxy-3-methylpentanoate + NADP+ <=> (R)-3-Hydroxy-3-methyl-2-oxopentanoate + NADPH + H+ (R05068, EC 1.1.1.86). Catalysed by ketol-acid reductoisomerase: ilvC.
Step 9: (R)-2,3-Dihydroxy-3-methylpentanoate <=> (S)-3-Methyl-2-oxopentanoic acid. (R)-2,3-Dihydroxy-3-methylpentanoate <=> (S)-3-Methyl-2-oxopentanoic acid + H2O (R05070, EC 4.2.1.9). Catalysed by dihydroxy-acid dehydratase: ilvD.
Step 10: (S)-3-Methyl-2-oxopentanoic acid <=> L-Isoleucine. L-Isoleucine + 2-Oxoglutarate <=> (S)-3-Methyl-2-oxopentanoic acid + L-Glutamate (R02199, EC 2.6.1.42). Catalysed by branched-chain amino acid aminotransferase: QMO75_01270.

Histidine biosynthesis, PRPP => histidine (module M00026, complete in this genome):
Step 1: 5-Phospho-alpha-D-ribose 1-diphosphate <=> 1-(5-Phospho-D-ribosyl)-ATP. 1-(5-Phospho-D-ribosyl)-ATP + Diphosphate <=> ATP + 5-Phospho-alpha-D-ribose 1-diphosphate (R01071, EC 2.4.2.17). Catalysed by ATP phosphoribosyltransferase: hisG (QMO75_10430).
Step 2: 1-(5-Phospho-D-ribosyl)-ATP <=> Phosphoribosyl-AMP. 1-(5-Phospho-D-ribosyl)-ATP + H2O <=> Phosphoribosyl-AMP + Diphosphate (R04035, EC 3.6.1.31). Catalysed by phosphoribosyl-ATP pyrophosphohydrolase: QMO75_12440.
Step 3: Phosphoribosyl-AMP <=> 5-(5-Phospho-D-ribosylaminoformimino)-1-(5-phosphoribosyl)-imidazole-4-carboxamide. Phosphoribosyl-AMP + H2O <=> 5-(5-Phospho-D-ribosylaminoformimino)-1-(5-phosphoribosyl)-imidazole-4-carboxamide (R04037, EC 3.5.4.19). Catalysed by phosphoribosyl-AMP cyclohydrolase: hisI (QMO75_03185).
Step 4: 5-(5-Phospho-D-ribosylaminoformimino)-1-(5-phosphoribosyl)-imidazole-4-carboxamide <=> N-(5'-Phospho-D-1'-ribulosylformimino)-5-amino-1-(5''-phospho-D-ribosyl)-4-imidazolecarboxamide (R04640, EC 5.3.1.16). Catalysed by phosphoribosylformimino-5-aminoimidazole carboxamide ribotide isomerase: hisA (QMO75_07825).
Step 5: N-(5'-Phospho-D-1'-ribulosylformimino)-5-amino-1-(5''-phospho-D-ribosyl)-4-imidazolecarboxamide <=> D-erythro-1-(Imidazol-4-yl)glycerol 3-phosphate. N-(5'-Phospho-D-1'-ribulosylformimino)-5-amino-1-(5''-phospho-D-ribosyl)-4-imidazolecarboxamide + L-Glutamine <=> D-erythro-1-(Imidazol-4-yl)glycerol 3-phosphate + 1-(5'-Phosphoribosyl)-5-amino-4-imidazolecarboxamide + L-Glutamate (R04558, EC 4.3.2.10). Catalysed by imidazole glycerol-phosphate synthase subunit HisF: hisF (QMO75_15890); imidazole glycerol-phosphate synthase subunit HisH: hisH (QMO75_07815).
Step 6: D-erythro-1-(Imidazol-4-yl)glycerol 3-phosphate <=> 3-(Imidazol-4-yl)-2-oxopropyl phosphate. D-erythro-1-(Imidazol-4-yl)glycerol 3-phosphate <=> 3-(Imidazol-4-yl)-2-oxopropyl phosphate + H2O (R03457, EC 4.2.1.19). Catalysed by imidazoleglycerol-phosphate dehydratase: hisB (QMO75_07805).
Step 7: 3-(Imidazol-4-yl)-2-oxopropyl phosphate <=> L-Histidinol phosphate. L-Histidinol phosphate + 2-Oxoglutarate <=> 3-(Imidazol-4-yl)-2-oxopropyl phosphate + L-Glutamate (R03243, EC 2.6.1.9). Catalysed by histidinol-phosphate aminotransferase: hisC (QMO75_11235).
Step 8: L-Histidinol phosphate <=> L-Histidinol. L-Histidinol phosphate + H2O <=> L-Histidinol + Orthophosphate (R03013, EC 3.1.3.15). Catalysed by histidinol-phosphatase: hisN (QMO75_13715).
Step 9: L-Histidinol <=> L-Histidinal. L-Histidinol + NAD+ <=> L-Histidinal + NADH + H+ (R03012, EC 1.1.1.23). Catalysed by histidinol dehydrogenase: hisD (QMO75_05685).
Step 10: L-Histidinal <=> L-Histidine. L-Histidinal + H2O + NAD+ <=> L-Histidine + NADH + H+ (R01163, EC 1.1.1.23). Catalysed by histidinol dehydrogenase: hisD.

Shikimate pathway, phosphoenolpyruvate + erythrose-4P => chorismate (module M00022, complete in this genome):
Step 1: Phosphoenolpyruvate + D-Erythrose 4-phosphate <=> 2-Dehydro-3-deoxy-D-arabino-heptonate 7-phosphate. Phosphoenolpyruvate + D-Erythrose 4-phosphate + H2O <=> 2-Dehydro-3-deoxy-D-arabino-heptonate 7-phosphate + Orthophosphate (R01826, EC 2.5.1.54). Catalysed by 3-deoxy-7-phosphoheptulonate synthase: QMO75_07405.
Step 2: 2-Dehydro-3-deoxy-D-arabino-heptonate 7-phosphate <=> 3-Dehydroquinate. 2-Dehydro-3-deoxy-D-arabino-heptonate 7-phosphate <=> 3-Dehydroquinate + Orthophosphate (R03083, EC 4.2.3.4). Catalysed by 3-dehydroquinate synthase: aroB (QMO75_09135).
Step 3: 3-Dehydroquinate <=> 3-Dehydroshikimate. 3-Dehydroquinate <=> 3-Dehydroshikimate + H2O (R03084, EC 4.2.1.10). Catalysed by 3-dehydroquinate dehydratase I: aroD (QMO75_12630); 3-dehydroquinate dehydratase II: aroQ (QMO75_00790).
Step 4: 3-Dehydroshikimate <=> Shikimate. Shikimate + NADP+ <=> 3-Dehydroshikimate + NADPH + H+ (R02413, EC 1.1.1.25). Catalysed by shikimate dehydrogenase: QMO75_12370.
Step 5: Shikimate <=> Shikimate 3-phosphate. ATP + Shikimate <=> ADP + Shikimate 3-phosphate (R02412, EC 2.7.1.71). Catalysed by shikimate kinase: QMO75_09140.
Step 6: Shikimate 3-phosphate <=> 5-O-(1-Carboxyvinyl)-3-phosphoshikimate. Phosphoenolpyruvate + Shikimate 3-phosphate <=> Orthophosphate + 5-O-(1-Carboxyvinyl)-3-phosphoshikimate (R03460, EC 2.5.1.19). Catalysed by 3-phosphoshikimate 1-carboxyvinyltransferase: aroA (QMO75_04185).
Step 7: 5-O-(1-Carboxyvinyl)-3-phosphoshikimate <=> Chorismate. 5-O-(1-Carboxyvinyl)-3-phosphoshikimate <=> Chorismate + Orthophosphate (R01714, EC 4.2.3.5). Catalysed by chorismate synthase: aroC (QMO75_08265).

Tryptophan biosynthesis, chorismate => tryptophan (module M00023, complete in this genome):
Step 1: Chorismate <=> Anthranilate. Chorismate + Ammonia <=> Anthranilate + Pyruvate + H2O (R00985, EC 4.1.3.27). Catalysed by anthranilate synthase component I: trpE (QMO75_01010); anthranilate synthase component II: QMO75_01000. Alternatively: Chorismate + L-Glutamine <=> Anthranilate + Pyruvate + L-Glutamate (R00986, EC 4.1.3.27). Catalysed by anthranilate synthase component I: trpE; anthranilate synthase component II: QMO75_01000.
Step 2: Anthranilate <=> N-(5-Phospho-D-ribosyl)anthranilate. N-(5-Phospho-D-ribosyl)anthranilate + Diphosphate <=> Anthranilate + 5-Phospho-alpha-D-ribose 1-diphosphate (R01073, EC 2.4.2.18). Catalysed by anthranilate phosphoribosyltransferase: trpD (QMO75_00995).
Step 3: N-(5-Phospho-D-ribosyl)anthranilate <=> 1-(2-Carboxyphenylamino)-1-deoxy-D-ribulose 5-phosphate (R03509, EC 5.3.1.24). Catalysed by phosphoribosylanthranilate isomerase: QMO75_04155.
Step 4: 1-(2-Carboxyphenylamino)-1-deoxy-D-ribulose 5-phosphate <=> Indoleglycerol phosphate. 1-(2-Carboxyphenylamino)-1-deoxy-D-ribulose 5-phosphate <=> Indoleglycerol phosphate + CO2 + H2O (R03508, EC 4.1.1.48). Catalysed by indole-3-glycerol phosphate synthase: trpC (QMO75_00990).
Step 5: Indoleglycerol phosphate <=> L-Tryptophan. L-Serine + Indoleglycerol phosphate <=> L-Tryptophan + D-Glyceraldehyde 3-phosphate + H2O (R02722, EC 4.2.1.20). Catalysed by tryptophan synthase alpha chain: trpA (QMO75_04145); tryptophan synthase beta chain: trpB (QMO75_04150); tryptophan synthase beta chain: QMO75_09710.

Glyoxylate cycle (module M00012, complete in this genome):
Step 1: Acetyl-CoA + Oxaloacetate <=> Citrate. Citrate + CoA <=> Acetyl-CoA + H2O + Oxaloacetate (R00351, EC 2.3.3.1, 2.3.3.5). Catalysed by citrate synthase: gltA (QMO75_08810); 2-methylcitrate synthase: prpC (QMO75_11660).
Step 2: Citrate <=> cis-Aconitate. Citrate <=> cis-Aconitate + H2O (R01325, EC 4.2.1.3). Catalysed by aconitate hydratase: acnA (QMO75_00505); aconitate hydratase 2 / 2-methylisocitrate dehydratase: acnB (QMO75_14855).
Step 3: cis-Aconitate <=> Isocitrate. Isocitrate <=> cis-Aconitate + H2O (R01900, EC 4.2.1.3). Catalysed by aconitate hydratase: acnA; aconitate hydratase 2 / 2-methylisocitrate dehydratase: acnB.
Step 4: Isocitrate <=> Glyoxylate. Isocitrate <=> Succinate + Glyoxylate (R00479, EC 4.1.3.1). Catalysed by isocitrate/methylisocitrate lyase: QMO75_14225.
Step 5: Acetyl-CoA + Glyoxylate <=> (S)-Malate. (S)-Malate + CoA <=> Acetyl-CoA + H2O + Glyoxylate (R00472, EC 2.3.3.9). Catalysed by malate synthase: aceB (QMO75_09515), aceB (QMO75_14230).
Step 6: (S)-Malate <=> Oxaloacetate. (S)-Malate + NAD+ <=> Oxaloacetate + NADH + H+ (R00342, EC 1.1.1.37). Catalysed by malate dehydrogenase: mdh (QMO75_05745).

Threonine biosynthesis, aspartate => homoserine => threonine (module M00018, complete in this genome):
Step 1: L-Aspartate <=> 4-Phospho-L-aspartate. ATP + L-Aspartate <=> ADP + 4-Phospho-L-aspartate (R00480, EC 2.7.2.4). Catalysed by aspartate kinase: QMO75_09950.
Step 2: 4-Phospho-L-aspartate <=> L-Aspartate 4-semialdehyde. L-Aspartate 4-semialdehyde + Orthophosphate + NADP+ <=> 4-Phospho-L-aspartate + NADPH + H+ (R02291, EC 1.2.1.11). Catalysed by aspartate-semialdehyde dehydrogenase: QMO75_10110.
Step 3: L-Aspartate 4-semialdehyde <=> L-Homoserine. L-Homoserine + NAD+ <=> L-Aspartate 4-semialdehyde + NADH + H+ (R01773, EC 1.1.1.3). Catalysed by homoserine dehydrogenase: QMO75_16805. Alternatively: L-Homoserine + NADP+ <=> L-Aspartate 4-semialdehyde + NADPH + H+ (R01775, EC 1.1.1.3). Catalysed by homoserine dehydrogenase: QMO75_16805.
Step 4: L-Homoserine <=> O-Phospho-L-homoserine. ATP + L-Homoserine <=> ADP + O-Phospho-L-homoserine (R01771, EC 2.7.1.39). Catalysed by homoserine kinase type II: thrB (QMO75_00220).
Step 5: O-Phospho-L-homoserine <=> L-Threonine. O-Phospho-L-homoserine + H2O <=> L-Threonine + Orthophosphate (R01466, EC 4.2.3.1). Catalysed by threonine synthase: thrC (QMO75_02670).

Lycopene biosynthesis, geranylgeranyl-PP => lycopene (module M00097, complete in this genome):
Step 1: Geranylgeranyl diphosphate <=> Prephytoene diphosphate. 2 Geranylgeranyl diphosphate <=> Diphosphate + Prephytoene diphosphate (R02065, EC 2.5.1.32). Catalysed by 15-cis-phytoene synthase: QMO75_01570, QMO75_05145.
Step 2: Prephytoene diphosphate <=> 15-cis-Phytoene. Prephytoene diphosphate <=> Diphosphate + 15-cis-Phytoene (R04218, EC 2.5.1.32). Catalysed by 15-cis-phytoene synthase: QMO75_01570, QMO75_05145.
Step 3: 15-cis-Phytoene <=> 15,9'-dicis-Phytofluene. Reaction R09653.
Step 4: 15,9'-dicis-Phytofluene <=> 9,15,9'-tricis-zeta-Carotene. Reaction R09654.
Step 5: 9,15,9'-tricis-zeta-Carotene <=> 9,9'-dicis-zeta-Carotene. Reaction R09655.
Step 6: 9,9'-dicis-zeta-Carotene <=> 7,9,9'-tricis-Neurosporene. Reaction R09656.
Step 7: 7,9,9'-tricis-Neurosporene <=> 7,9,7',9'-tetracis-Lycopene. Reaction R09658.
Step 8: 7,9,7',9'-tetracis-Lycopene <=> Lycopene. Reaction R07512.
Step 9: From the product of step 2: 15-cis-Phytoene <=> all-trans-Phytofluene. 15-cis-Phytoene + Acceptor <=> all-trans-Phytofluene + Reduced acceptor (R09692, EC 1.3.99.28, 1.3.99.29, 1.3.99.31). Catalysed by phytoene desaturase: crtI (QMO75_01595).
Step 10: all-trans-Phytofluene <=> all-trans-zeta-Carotene. all-trans-Phytofluene + Acceptor <=> all-trans-zeta-Carotene + Reduced acceptor (R04787, EC 1.3.99.28, 1.3.99.29, 1.3.99.31). Catalysed by phytoene desaturase: crtI.
Step 11: all-trans-zeta-Carotene <=> all-trans-Neurosporene. all-trans-zeta-Carotene + Reduced acceptor + Oxygen <=> all-trans-Neurosporene + 2 H2O + Acceptor (R04798, EC 1.3.99.26, 1.3.99.28, 1.3.99.31). Catalysed by phytoene desaturase: crtI.
Step 12: all-trans-Neurosporene <=> Lycopene. all-trans-Neurosporene + Reduced acceptor + Oxygen <=> Lycopene + Acceptor + 2 H2O (R04800, EC 1.3.99.26, 1.3.99.31). Catalysed by phytoene desaturase: crtI.

Spirilloxanthin biosynthesis, bacteria, lycopene => spirilloxanthin (module M01039, complete in this genome):
Step 1: Lycopene <=> 1-Hydroxy-1,2-dihydrolycopene. Lycopene + H2O <=> 1-Hydroxy-1,2-dihydrolycopene (R07519, EC 4.2.1.131). Catalysed by carotenoid 1,2-hydratase: QMO75_01190.
Step 2: 1-Hydroxy-1,2-dihydrolycopene <=> 3,4-Dehydrorhodopin. 1-Hydroxy-1,2-dihydrolycopene + Acceptor <=> 3,4-Dehydrorhodopin + Reduced acceptor (R07520, EC 1.3.99.27). Catalysed by 1-hydroxycarotenoid 3,4-desaturase: crtI (QMO75_01195).
Step 3: 3,4-Dehydrorhodopin <=> Anhydrorhodovibrin. 3,4-Dehydrorhodopin + S-Adenosyl-L-methionine <=> Anhydrorhodovibrin + S-Adenosyl-L-homocysteine (R07521, EC 2.1.1.210). Catalysed by demethylspheroidene O-methyltransferase: QMO75_01200.
Step 4: Anhydrorhodovibrin <=> Rhodovibrin. Anhydrorhodovibrin + H2O <=> Rhodovibrin (R07522, EC 4.2.1.131). Catalysed by carotenoid 1,2-hydratase: QMO75_01190.
Step 5: Rhodovibrin <=> Hydroxyspirilloxanthin (R07523, EC 1.3.99.27). Catalysed by 1-hydroxycarotenoid 3,4-desaturase: crtI.
Step 6: Hydroxyspirilloxanthin <=> Spirilloxanthin. Hydroxyspirilloxanthin + S-Adenosyl-L-methionine <=> Spirilloxanthin + S-Adenosyl-L-homocysteine (R07524, EC 2.1.1.210). Catalysed by demethylspheroidene O-methyltransferase: QMO75_01200.

Ornithine-ammonia cycle (module M00978, complete in this genome):
Step 1: Ammonia <=> L-Glutamine. ATP + L-Glutamate + Ammonia <=> ADP + Orthophosphate + L-Glutamine (R00253, EC 6.3.1.2). Catalysed by glutamine synthetase: glnA (QMO75_05695), QMO75_15015.
Step 2: L-Glutamine <=> Carbamoyl phosphate. 2 ATP + L-Glutamine + HCO3- + H2O <=> 2 ADP + Orthophosphate + L-Glutamate + Carbamoyl phosphate (R00575, EC 6.3.5.5). Catalysed by carbamoyl-phosphate synthase large subunit: carB (QMO75_08905); carbamoyl-phosphate synthase small subunit: carA (QMO75_15950).
Step 3: Carbamoyl phosphate <=> L-Citrulline. Carbamoyl phosphate + L-Ornithine <=> Orthophosphate + L-Citrulline (R01398, EC 2.1.3.3). Catalysed by ornithine carbamoyltransferase: argF (QMO75_12900).
Step 4: L-Citrulline <=> N-(L-Arginino)succinate. ATP + L-Citrulline + L-Aspartate <=> AMP + Diphosphate + N-(L-Arginino)succinate (R01954, EC 6.3.4.5). Catalysed by argininosuccinate synthase: QMO75_10275.
Step 5: N-(L-Arginino)succinate <=> L-Arginine. N-(L-Arginino)succinate <=> Fumarate + L-Arginine (R01086, EC 4.3.2.1). Catalysed by argininosuccinate lyase: argH (QMO75_09655).
Step 6: L-Arginine <=> CO2 + Ammonia. L-Arginine + 2 H2O <=> L-Ornithine + CO2 + 2 Ammonia (R13308, EC 3.5.3.27). Catalysed by arginine dihydrolase: QMO75_15715.

Leucine biosynthesis, 2-oxoisovalerate => 2-oxoisocaproate (module M00432, complete in this genome):
Step 1: 3-Methyl-2-oxobutanoic acid + Acetyl-CoA <=> alpha-Isopropylmalate. alpha-Isopropylmalate + CoA <=> Acetyl-CoA + 3-Methyl-2-oxobutanoic acid + H2O (R01213, EC 2.3.3.13). Catalysed by 2-isopropylmalate synthase: cimA (QMO75_07775), QMO75_15030.
Step 2: alpha-Isopropylmalate <=> (2R,3S)-3-Isopropylmalate. alpha-Isopropylmalate <=> 2-Isopropylmaleate + H2O (R03968, EC 4.2.1.33). Catalysed by 3-isopropylmalate/(R)-2-methylmalate dehydratase large subunit: leuC (QMO75_09640); 3-isopropylmalate/(R)-2-methylmalate dehydratase small subunit: leuD (QMO75_10790). Then: (2R,3S)-3-Isopropylmalate <=> 2-Isopropylmaleate + H2O (R04001, EC 4.2.1.33). Catalysed by 3-isopropylmalate/(R)-2-methylmalate dehydratase large subunit: leuC; 3-isopropylmalate/(R)-2-methylmalate dehydratase small subunit: leuD.
Step 3: (2R,3S)-3-Isopropylmalate => 4-Methyl-2-oxopentanoate. (2R,3S)-3-Isopropylmalate + NAD+ <=> (2S)-2-Isopropyl-3-oxosuccinate + NADH + H+ (R04426, EC 1.1.1.85). Catalysed by 3-isopropylmalate dehydrogenase: leuB (QMO75_10295). Then: 4-Methyl-2-oxopentanoate + CO2 <=> (2S)-2-Isopropyl-3-oxosuccinate (R01652). Non-enzymatic.

dTDP-L-Rha biosynthesis, Glc-1P => dTDP-L-Rha (module M00793, complete in this genome):
Step 1: D-Glucose 1-phosphate <=> dTDP-glucose. dTTP + D-Glucose 1-phosphate <=> Diphosphate + dTDP-glucose (R02328, EC 2.7.7.24). Catalysed by glucose-1-phosphate thymidylyltransferase: rfbA (QMO75_15210).
Step 2: dTDP-glucose <=> dTDP-4-oxo-6-deoxy-D-glucose. dTDP-glucose <=> dTDP-4-oxo-6-deoxy-D-glucose + H2O (R06513, EC 4.2.1.46). Catalysed by dTDP-glucose 4,6-dehydratase: rfbB (QMO75_15205).
Step 3: dTDP-4-oxo-6-deoxy-D-glucose <=> dTDP-4-dehydro-beta-L-rhamnose (R06514, EC 5.1.3.13). Catalysed by dTDP-4-dehydrorhamnose 3,5-epimerase: rfbC (QMO75_03800), rfbC (QMO75_15215).
Step 4: dTDP-4-dehydro-beta-L-rhamnose <=> dTDP-L-rhamnose. dTDP-L-rhamnose + NADP+ <=> dTDP-4-dehydro-beta-L-rhamnose + NADPH + H+ (R02777, EC 1.1.1.133). Catalysed by dTDP-4-dehydrorhamnose reductase: rfbD (QMO75_15220).

Zeaxanthin biosynthesis, lycopene => beta-carotene => zeaxanthin (module M01045, complete in this genome):
Step 1: Lycopene <=> gamma-Carotene (R05341, EC 5.5.1.19). Catalysed by lycopene beta-cyclase: crtY (QMO75_01565).
Step 2: gamma-Carotene <=> beta-Carotene (R03824, EC 5.5.1.19). Catalysed by lycopene beta-cyclase: crtY.
Step 3: beta-Carotene <=> beta-Cryptoxanthin. beta-Carotene + 2 Reduced ferredoxin + H+ + Oxygen <=> beta-Cryptoxanthin + 2 Oxidized ferredoxin + H2O (R07558, EC 1.14.15.24). Catalysed by beta-carotene 3-hydroxylase: QMO75_01580.
Step 4: beta-Cryptoxanthin <=> Zeaxanthin. beta-Cryptoxanthin + 2 Reduced ferredoxin + H+ + Oxygen <=> Zeaxanthin + 2 Oxidized ferredoxin + H2O (R07559, EC 1.14.15.24). Catalysed by beta-carotene 3-hydroxylase: QMO75_01580.

Cysteine biosynthesis, serine => cysteine (module M00021, complete in this genome):
Step 1: L-Serine <=> O-Acetyl-L-serine. L-Serine + Acetyl-CoA <=> O-Acetyl-L-serine + CoA (R00586, EC 2.3.1.30). Catalysed by serine O-acetyltransferase: cysE (QMO75_03210), QMO75_05620.
Step 2: O-Acetyl-L-serine + Hydrogen sulfide <=> L-Cysteine. O-Acetyl-L-serine + Hydrogen sulfide <=> L-Cysteine + Acetate (R00897, EC 2.5.1.47). Catalysed by cysteine synthase: cysK (QMO75_10635), QMO75_13405.

Heme biosynthesis, plants and bacteria, glutamate => heme (module M00121, partly present):
Step 1: L-Glutamate <=> L-Glutamyl-tRNA(Glu). tRNA(Glu) + L-Glutamate + ATP <=> L-Glutamyl-tRNA(Glu) + Diphosphate + AMP (R05578, EC 6.1.1.17). Catalysed by glutamyl-tRNA synthetase: gltX (QMO75_08805), gltX (QMO75_14600).
Step 2: L-Glutamyl-tRNA(Glu) <=> (S)-4-Amino-5-oxopentanoate. Reaction R04109.
Step 3: (S)-4-Amino-5-oxopentanoate <=> 5-Aminolevulinate. 5-Aminolevulinate <=> (S)-4-Amino-5-oxopentanoate (R02272, EC 5.4.3.8). Catalysed by glutamate-1-semialdehyde 2,1-aminomutase: QMO75_03705.
Step 4: 5-Aminolevulinate <=> Porphobilinogen. 2 5-Aminolevulinate <=> Porphobilinogen + 2 H2O (R00036, EC 4.2.1.24). Catalysed by porphobilinogen synthase: hemB (QMO75_03955).
Step 5: Porphobilinogen <=> Hydroxymethylbilane. 4 Porphobilinogen + H2O <=> Hydroxymethylbilane + 4 Ammonia (R00084, EC 2.5.1.61). Catalysed by hydroxymethylbilane synthase: hemC (QMO75_15325).
Step 6: Hydroxymethylbilane <=> Uroporphyrinogen III. Hydroxymethylbilane <=> Uroporphyrinogen III + H2O (R03165, EC 4.2.1.75). Catalysed by uroporphyrinogen-III synthase: QMO75_15320.
Step 7: Uroporphyrinogen III <=> Coproporphyrinogen III. Uroporphyrinogen III <=> Coproporphyrinogen III + 4 CO2 (R03197, EC 4.1.1.37). Catalysed by uroporphyrinogen decarboxylase: hemE (QMO75_12355).
Step 8: Coproporphyrinogen III <=> Protoporphyrinogen IX. Coproporphyrinogen III + Oxygen <=> Protoporphyrinogen IX + 2 CO2 + 2 H2O (R03220, EC 1.3.3.3). Catalysed by coproporphyrinogen III oxidase: hemF (QMO75_02075). Alternatively: Coproporphyrinogen III + 2 S-Adenosyl-L-methionine <=> Protoporphyrinogen IX + 2 CO2 + 2 L-Methionine + 2 5'-Deoxyadenosine (R06895, EC 1.3.98.3). Catalysed by oxygen-independent coproporphyrinogen III oxidase: hemN (QMO75_04930).
Step 9: Protoporphyrinogen IX => Protoporphyrin. Protoporphyrinogen IX + 3 Acceptor <=> Protoporphyrin + 3 Reduced acceptor (R12605, EC 1.3.99.-). Catalysed by protoporphyrinogen IX oxidase: hemJ (QMO75_12350).
Step 10: Protoporphyrin <=> Heme. Protoporphyrin + Fe2+ <=> Heme + 2 H+ (R00310, EC 4.98.1.1). Catalysed by protoporphyrin/coproporphyrin ferrochelatase: hemH (QMO75_08395).

Riboflavin biosynthesis, plants and bacteria, GTP => riboflavin/FMN/FAD (module M00125, partly present):
Step 1: GTP <=> 2,5-Diamino-6-(5-phospho-D-ribosylamino)pyrimidin-4(3H)-one. GTP + 4 H2O <=> Formate + 2,5-Diamino-6-(5-phospho-D-ribosylamino)pyrimidin-4(3H)-one + 2 Orthophosphate (R00425, EC 3.5.4.25). Catalysed by GTP cyclohydrolase II: ribA (QMO75_10305); 3,4-dihydroxy 2-butanone 4-phosphate synthase / GTP cyclohydrolase II: ribB (QMO75_04895).
Step 2: 2,5-Diamino-6-(5-phospho-D-ribosylamino)pyrimidin-4(3H)-one <=> 5-Amino-6-(5'-phosphoribosylamino)uracil. 2,5-Diamino-6-(5-phospho-D-ribosylamino)pyrimidin-4(3H)-one + H2O <=> 5-Amino-6-(5'-phosphoribosylamino)uracil + Ammonia (R03459, EC 3.5.4.26). Catalysed by diaminohydroxyphosphoribosylaminopyrimidine deaminase / 5-amino-6-(5-phosphoribosylamino)uracil reductase: ribD (QMO75_04885).
Step 3: 5-Amino-6-(5'-phosphoribosylamino)uracil <=> 5-Amino-6-(5'-phospho-D-ribitylamino)uracil. 5-Amino-6-(5'-phospho-D-ribitylamino)uracil + NADP+ <=> 5-Amino-6-(5'-phosphoribosylamino)uracil + NADPH + H+ (R03458, EC 1.1.1.193). Catalysed by diaminohydroxyphosphoribosylaminopyrimidine deaminase / 5-amino-6-(5-phosphoribosylamino)uracil reductase: ribD.
Step 4: 5-Amino-6-(5'-phospho-D-ribitylamino)uracil <=> 5-Amino-6-(1-D-ribitylamino)uracil. Reaction R07280.
Step 5: New starting compound: D-Ribulose 5-phosphate <=> L-3,4-Dihydroxybutan-2-one 4-phosphate. D-Ribulose 5-phosphate <=> L-3,4-Dihydroxybutan-2-one 4-phosphate + Formate (R07281, EC 4.1.99.12). Catalysed by 3,4-dihydroxy 2-butanone 4-phosphate synthase / GTP cyclohydrolase II: ribB.
Step 6: 5-Amino-6-(1-D-ribitylamino)uracil + L-3,4-Dihydroxybutan-2-one 4-phosphate <=> 6,7-Dimethyl-8-(D-ribityl)lumazine. 5-Amino-6-(1-D-ribitylamino)uracil + L-3,4-Dihydroxybutan-2-one 4-phosphate <=> 6,7-Dimethyl-8-(D-ribityl)lumazine + 2 H2O + Orthophosphate (R04457, EC 2.5.1.78). Catalysed by 6,7-dimethyl-8-ribityllumazine synthase: ribH (QMO75_04900).
Step 7: 6,7-Dimethyl-8-(D-ribityl)lumazine <=> Riboflavin. 2 6,7-Dimethyl-8-(D-ribityl)lumazine <=> Riboflavin + 5-Amino-6-(1-D-ribitylamino)uracil (R00066, EC 2.5.1.9). Catalysed by riboflavin synthase: QMO75_04890.
Step 8: Riboflavin <=> FMN. ATP + Riboflavin <=> ADP + FMN (R00549, EC 2.7.1.26). Catalysed by riboflavin kinase / FMN adenylyltransferase: QMO75_07480.
Step 9: FMN <=> FAD. ATP + FMN <=> Diphosphate + FAD (R00161, EC 2.7.7.2). Catalysed by riboflavin kinase / FMN adenylyltransferase: QMO75_07480.

C5 isoprenoid biosynthesis, non-mevalonate pathway (module M00096, partly present):
Step 1: D-Glyceraldehyde 3-phosphate + Pyruvate <=> 1-Deoxy-D-xylulose 5-phosphate. Pyruvate + D-Glyceraldehyde 3-phosphate <=> 1-Deoxy-D-xylulose 5-phosphate + CO2 (R05636, EC 2.2.1.7). Catalysed by 1-deoxy-D-xylulose-5-phosphate synthase: dxs (QMO75_14395).
Step 2: 1-Deoxy-D-xylulose 5-phosphate <=> 2-C-Methyl-D-erythritol 4-phosphate. 2-C-Methyl-D-erythritol 4-phosphate + NADP+ <=> 1-Deoxy-D-xylulose 5-phosphate + NADPH + H+ (R05688, EC 1.1.1.267). Catalysed by 1-deoxy-D-xylulose-5-phosphate reductoisomerase: dxr (QMO75_14955).
Step 3: 2-C-Methyl-D-erythritol 4-phosphate <=> 4-(Cytidine 5'-diphospho)-2-C-methyl-D-erythritol. 2-C-Methyl-D-erythritol 4-phosphate + CTP <=> 4-(Cytidine 5'-diphospho)-2-C-methyl-D-erythritol + Diphosphate (R05633, EC 2.7.7.60). Catalysed by 2-C-methyl-D-erythritol 4-phosphate cytidylyltransferase / 2-C-methyl-D-erythritol 2,4-cyclodiphosphate synthase: QMO75_02840.
Step 4: 4-(Cytidine 5'-diphospho)-2-C-methyl-D-erythritol <=> 2-Phospho-4-(cytidine 5'-diphospho)-2-C-methyl-D-erythritol. 4-(Cytidine 5'-diphospho)-2-C-methyl-D-erythritol + ATP <=> 2-Phospho-4-(cytidine 5'-diphospho)-2-C-methyl-D-erythritol + ADP (R05634, EC 2.7.1.148). Catalysed by 4-diphosphocytidyl-2-C-methyl-D-erythritol kinase: QMO75_04655.
Step 5: 2-Phospho-4-(cytidine 5'-diphospho)-2-C-methyl-D-erythritol <=> 2-C-Methyl-D-erythritol 2,4-cyclodiphosphate. 2-Phospho-4-(cytidine 5'-diphospho)-2-C-methyl-D-erythritol <=> 2-C-Methyl-D-erythritol 2,4-cyclodiphosphate + CMP (R05637, EC 4.6.1.12). Catalysed by 2-C-methyl-D-erythritol 4-phosphate cytidylyltransferase / 2-C-methyl-D-erythritol 2,4-cyclodiphosphate synthase: QMO75_02840.
Step 6: 2-C-Methyl-D-erythritol 2,4-cyclodiphosphate <=> 1-Hydroxy-2-methyl-2-butenyl 4-diphosphate. 2-C-Methyl-D-erythritol 2,4-cyclodiphosphate + 2 Reduced ferredoxin <=> 1-Hydroxy-2-methyl-2-butenyl 4-diphosphate + H2O + 2 Oxidized ferredoxin (R08689, EC 1.17.7.1). Catalysed by (E)-4-hydroxy-3-methylbut-2-enyl-diphosphate synthase: ispG (QMO75_11300). Alternatively: 1-Hydroxy-2-methyl-2-butenyl 4-diphosphate + H2O + Oxidized flavodoxin <=> 2-C-Methyl-D-erythritol 2,4-cyclodiphosphate + Reduced flavodoxin (R10859, EC 1.17.7.3). Catalysed by (E)-4-hydroxy-3-methylbut-2-enyl-diphosphate synthase: ispG.
Step 7: 1-Hydroxy-2-methyl-2-butenyl 4-diphosphate <=> Isopentenyl diphosphate. 1-Hydroxy-2-methyl-2-butenyl 4-diphosphate + 2 Reduced ferredoxin + 2 H+ <=> Isopentenyl diphosphate + 2 Oxidized ferredoxin + H2O (R05884, EC 1.17.7.4). Catalysed by 4-hydroxy-3-methylbut-2-en-1-yl diphosphate reductase: ispH (QMO75_00215), ispH (QMO75_10910).
Step 8: Isopentenyl diphosphate <=> Dimethylallyl diphosphate. Reaction R01123.

Lysine biosynthesis, DAP aminotransferase pathway, aspartate => lysine (module M00527, partly present):
Step 1: L-Aspartate <=> 4-Phospho-L-aspartate. Reaction R00480 (QMO75_09950), as in step 1 of module M00018.
Step 2: 4-Phospho-L-aspartate <=> L-Aspartate 4-semialdehyde. Reaction R02291 (QMO75_10110), as in step 2 of module M00018.
Step 3: L-Aspartate 4-semialdehyde <=> (2S,4S)-4-Hydroxy-2,3,4,5-tetrahydrodipicolinate. L-Aspartate 4-semialdehyde + Pyruvate <=> (2S,4S)-4-Hydroxy-2,3,4,5-tetrahydrodipicolinate + H2O (R10147, EC 4.3.3.7). Catalysed by 4-hydroxy-tetrahydrodipicolinate synthase: dapA (QMO75_12585).
Step 4: (2S,4S)-4-Hydroxy-2,3,4,5-tetrahydrodipicolinate <=> 2,3,4,5-Tetrahydrodipicolinate. 2,3,4,5-Tetrahydrodipicolinate + NAD+ + H2O <=> (2S,4S)-4-Hydroxy-2,3,4,5-tetrahydrodipicolinate + NADH + H+ (R04198, EC 1.17.1.8). Catalysed by 4-hydroxy-tetrahydrodipicolinate reductase: dapB (QMO75_05205). Alternatively: 2,3,4,5-Tetrahydrodipicolinate + NADP+ + H2O <=> (2S,4S)-4-Hydroxy-2,3,4,5-tetrahydrodipicolinate + NADPH + H+ (R04199, EC 1.17.1.8). Catalysed by 4-hydroxy-tetrahydrodipicolinate reductase: dapB.
Step 5: 2,3,4,5-Tetrahydrodipicolinate <=> LL-2,6-Diaminoheptanedioate. Reaction R07613.
Step 6: LL-2,6-Diaminoheptanedioate <=> meso-2,6-Diaminoheptanedioate (R02735, EC 5.1.1.7). Catalysed by diaminopimelate epimerase: dapF (QMO75_13810).
Step 7: meso-2,6-Diaminoheptanedioate <=> L-Lysine. meso-2,6-Diaminoheptanedioate <=> L-Lysine + CO2 (R00451, EC 4.1.1.20). Catalysed by diaminopimelate decarboxylase: lysA (QMO75_09645).

Siroheme biosynthesis, glutamyl-tRNA => siroheme (module M00846, partly present):
Step 1: L-Glutamyl-tRNA(Glu) <=> (S)-4-Amino-5-oxopentanoate. Reaction R04109.
Step 2: (S)-4-Amino-5-oxopentanoate <=> 5-Aminolevulinate. Reaction R02272 (QMO75_03705), as in step 3 of module M00121.
Step 3: 5-Aminolevulinate <=> Porphobilinogen. Reaction R00036 (hemB), as in step 4 of module M00121.
Step 4: Porphobilinogen <=> Hydroxymethylbilane. Reaction R00084 (hemC), as in step 5 of module M00121.
Step 5: Hydroxymethylbilane <=> Uroporphyrinogen III. Reaction R03165 (QMO75_15320), as in step 6 of module M00121.
